Path2Models BMID000000140979: Glycine, serine and threonine metabolism
Organism: Salmonella pullorum (strain RKS5078 / SGSC2294)
32 reactions and 61 genes.
The model assigns no subsystems; reactions are grouped by the KEGG pathway of their KEGG reaction, so a group may be only a fragment of its pathway. Arrows are two-way because the pipeline did not curate directions.

reaction | equation | compartment | EC | gene rule | PMID
ATP:L-aspartate 4-phosphotransferase | ATP + L-aspartate(1-) <-> 4-phosphonato-L-aspartic acid(2-) + ADP | intracellular | 2.7.2.4 | SPUL_0002 or SPUL_3560 or SPUL_4209 or MetaCyc_GH9O_1_MONOMER or MetaCyc_GH9O_5072_MONOMER or MetaCyc_GH9O_5187_MONOMER | -
L-Aspartate-4-semialdehyde:NADP+ oxidoreductase (phosphorylating) | H(+) + 4-phosphonato-L-aspartic acid(2-) + NADPH <-> L-aspartate 4-semialdehyde + NADP(+) + phosphate | intracellular | 1.2.1.11 | SPUL_4041 or MetaCyc_GH9O_4384_MONOMER | -
L-Homoserine:NAD+ oxidoreductase | H(+) + NADH(2-) + L-aspartate 4-semialdehyde <-> L-homoserine zwitterion + NAD(+) | intracellular | 1.1.1.3 | SPUL_0002 or SPUL_3560 | -
ATP:L-homoserine O-phosphotransferase | H(+) + O-phosphonato-L-homoserine(2-) + ADP <-> ATP + L-homoserine zwitterion | intracellular | 2.7.1.39 | SPUL_0003 or MetaCyc_GH9O_2_MONOMER | -
L-homoserine:NADP+ oxidoreductase | H(+) + L-aspartate 4-semialdehyde + NADPH <-> L-homoserine zwitterion + NADP(+) | intracellular | 1.1.1.3 | SPUL_0002 or SPUL_3560 or MetaCyc_GH9O_1_MONOMER or MetaCyc_GH9O_5072_MONOMER | -
D-Glycerate:NADP+ 2-oxidoreductase | H(+) + 3-hydroxypyruvate + NADPH <-> D-glycerate + NADP(+) | intracellular | 1.1.1.79, 1.1.1.81, 1.1.1.92 | SPUL_0934 | -
ATP:(R)-glycerate 3-phosphotransferase | H(+) + 3-phospho-D-glycerate + ADP <-> D-glycerate + ATP | intracellular | 2.7.1.31 | SPUL_0388 or SPUL_2435 or SPUL_2967 or SPUL_3260 or MetaCyc_GH9O_3032_MONOMER | -
D-Glycerate:NAD+ 2-oxidoreductase | H(+) + NADH(2-) + 3-hydroxypyruvate <-> D-glycerate + NAD(+) | intracellular | 1.1.1.26, 1.1.1.29, 1.1.1.79, 1.1.1.81 | SPUL_0934 | -
ATP:(R)-glycerate 2-phosphotransferase | H(+) + 2-phospho-D-glycerate + ADP <-> D-glycerate + ATP | intracellular | 2.7.1.165, 2.7.1.31 | MetaCyc_GH9O_4043_MONOMER | -
3-Phospho-D-glycerate:NAD+ 2-oxidoreductase | H(+) + NADH(2-) + 3-phospho-hydroxypyruvate <-> 3-phospho-D-glycerate + NAD(+) | intracellular | 1.1.1.95 | SPUL_3062 or MetaCyc_GH9O_3806_MONOMER | -
2-Phospho-D-glycerate 2,3-phosphomutase | 3-phospho-D-glycerate <-> 2-phospho-D-glycerate | intracellular | 5.4.2.1, 5.4.2.4 | SPUL_2204 or SPUL_3860 or SPUL_4573 or MetaCyc_GH9O_2747_MONOMER or MetaCyc_GH9O_4590_MONOMER or MetaCyc_GH9O_5752_MONOMER | -
L-threonine:NAD+ oxidoreductase | 2 H(+) + NADH(2-) + L-2-amino-3-oxobutanoate <-> L-threonine zwitterion + NAD(+) | intracellular | 1.1.1.103 | SPUL_3856 or MetaCyc_GH9O_4594_MONOMER | -
dihydrolipoylprotein:NAD+ oxidoreductase | H(+) + NADH(2-) + lipoylprotein <-> dihydrolipoylprotein + NAD(+) | intracellular | 1.8.1.4 | SPUL_0166 | -
S-aminomethyldihydrolipoylprotein:(6S)-tetrahydrofolate aminomethyltransferase (ammonia-forming) | NH4(+) + dihydrolipoylprotein + (6R)-5,10-methylenetetrahydrofolate <-> (6S)-5,6,7,8-tetrahydrofolate + S(8)-aminomethyldihydrolipoylprotein | intracellular | 2.1.2.10 | SPUL_3055 or SPUL_0320 or SPUL_3554 | -
glycine:lipoylprotein oxidoreductase (decarboxylating and acceptor-aminomethylating) | CO(2) + S(8)-aminomethyldihydrolipoylprotein <-> glycine + lipoylprotein | intracellular | 1.4.4.2 | SPUL_3053 | -
L-Allothreonine acetaldehyde-lyase | glycine + acetaldehyde <-> L-allothreonine zwitterion | intracellular | 4.1.2.48, 4.1.2.49, 4.1.2.5 | SPUL_2071 | -
5,10-Methylenetetrahydrofolate:glycine hydroxymethyltransferase | (6R)-5,10-methylenetetrahydrofolate + H2O + glycine <-> L-serine + (6S)-5,6,7,8-tetrahydrofolate | intracellular | 2.1.2.1 | SPUL_0320 or SPUL_3554 or SPUL_3055 or MetaCyc_GH9O_373_MONOMER or MetaCyc_GH9O_2587_MONOMER | -
O-phospho-L-serine phosphohydrolase | H2O + O-phospho-L-serine <-> L-serine + phosphate | intracellular | 3.1.3.2, 3.1.3.26, 3.1.3.3, 3.1.3.8 | SPUL_4566 or MetaCyc_GH9O_5745_MONOMER | -
L-serine ammonia-lyase | NH4(+) + pyruvate <-> L-serine | intracellular | 4.2.1.13, 4.3.1.15, 4.3.1.17, 4.3.1.19 | SPUL_0693 or SPUL_1643 or SPUL_2980 or SPUL_3257 or SPUL_3519 | -
CDP-diacylglycerol:L-serine 3-phosphatidyltransferase | H(+) + CMP + 3-sn-phosphatidyl-L-serine <-> a CDP-diacylglycerol + L-serine | intracellular | 2.7.8.8 | SPUL_0273 or MetaCyc_GH9O_322_MONOMER | -
L-serine hydro-lyase [adding 1-C-(indol-3-yl)glycerol 3-phosphate; L-tryptophan and glyceraldehyde-3-phosphate-forming] | H2O + D-glyceraldehyde 3-phosphate + L-tryptophan zwitterion <-> L-serine + (1S,2R)-1-C-(indol-3-yl)glycerol 3-phosphate(2-) | intracellular | 4.2.1.20 | SPUL_1539 or SPUL_1540 or MetaCyc_GH9O_1516_MONOMER | -
L-Serine:glyoxylate aminotransferase | L-serine + glyoxylate <-> glycine + 3-hydroxypyruvate | intracellular | 2.6.1.45 | SPUL_0320 or SPUL_3554 | -
L-threonine acetaldehyde-lyase (glycine-forming) | glycine + acetaldehyde <-> L-threonine zwitterion | intracellular | 4.1.2.48, 4.1.2.5 | SPUL_2071 or MetaCyc_GH9O_2587_MONOMER | -
L-threonine ammonia-lyase (2-oxobutanoate-forming) | NH4(+) + 2-oxobutanoate <-> L-threonine zwitterion | intracellular | 4.3.1.19 | SPUL_3257 or SPUL_3519 or MetaCyc_GH9O_4037_MONOMER or MetaCyc_GH9O_4840_MONOMER | -
O-phospho-L-homoserine phosphate-lyase (adding water;L-threonine-forming) | O-phosphonato-L-homoserine(2-) + H2O <-> L-threonine zwitterion + phosphate | intracellular | 4.2.3.1, 4.2.99.2 | SPUL_0004 or MetaCyc_GH9O_3_MONOMER | -
Acetyl-CoA:glycine C-acetyltransferase | H(+) + CoA + L-2-amino-3-oxobutanoate <-> acetyl-CoA(4-) + glycine | intracellular | 2.3.1.29, 2.3.1.37 | SPUL_3855 or MetaCyc_GH9O_4595_MONOMER | -
L-serine hydro-lyase (adding homocysteine; L-cystathionine-forming) | H2O + L-cystathionine dizwitterion <-> homocysteine zwitterion + L-serine | intracellular | 4.2.1.22 | MetaCyc_GH9O_512_MONOMER or MetaCyc_GH9O_524_MONOMER | -
Trimethylaminoacetate:L-homosysteine S-methyltransferase | homocysteine zwitterion + betaine <-> N,N-dimethylglycine zwitterion + L-methionine zwitterion | intracellular | 2.1.1.5 | SPUL_3468 or SPUL_4195 | -
3-Phosphoserine:2-oxoglutarate aminotransferase | 2-oxoglutarate + O-phospho-L-serine <-> 3-phospho-hydroxypyruvate + L-glutamate | intracellular | 2.6.1.52 | SPUL_2031 or MetaCyc_GH9O_2536_MONOMER | -
L-cystathionine cysteine-lyase (deaminating; 2-oxobutanoate-forming) | H2O + L-cystathionine dizwitterion <-> NH4(+) + 2-oxobutanoate + L-cysteine zwitterion | intracellular | 4.4.1.1 | MetaCyc_GH9O_524_MONOMER | -
D-serine ammonia-lyase | NH4(+) + pyruvate <-> D-serine zwitterion | intracellular | 4.3.1.18 | SPUL_3766 or MetaCyc_GH9O_4720_MONOMER | -
aminoacetone:oxygen oxidoreductase(deaminating) | NH4(+) + hydrogen peroxide + methylglyoxal <-> ammonioacetone + H2O + dioxygen | intracellular | 1.4.3.21, 1.4.3.4 | - | -

Genes: SPUL_2204, SPUL_3860, SPUL_4573, MetaCyc_GH9O_2747_MONOMER, MetaCyc_GH9O_4590_MONOMER, MetaCyc_GH9O_5752_MONOMER, SPUL_0388, SPUL_2435, SPUL_2967, SPUL_3260, MetaCyc_GH9O_3032_MONOMER, SPUL_3062, MetaCyc_GH9O_3806_MONOMER, SPUL_2071, SPUL_0002, SPUL_3560, SPUL_4209, MetaCyc_GH9O_1_MONOMER, MetaCyc_GH9O_5072_MONOMER, MetaCyc_GH9O_5187_MONOMER, SPUL_2031, MetaCyc_GH9O_2536_MONOMER, SPUL_4566, MetaCyc_GH9O_5745_MONOMER, SPUL_0320, SPUL_3554, SPUL_3055, MetaCyc_GH9O_373_MONOMER, MetaCyc_GH9O_2587_MONOMER, SPUL_3257, SPUL_3519, MetaCyc_GH9O_4037_MONOMER, MetaCyc_GH9O_4840_MONOMER, SPUL_0004, MetaCyc_GH9O_3_MONOMER, SPUL_3856, MetaCyc_GH9O_4594_MONOMER, SPUL_3855, MetaCyc_GH9O_4595_MONOMER, SPUL_4041, MetaCyc_GH9O_4384_MONOMER, SPUL_0693, SPUL_1643, SPUL_2980, SPUL_0003, MetaCyc_GH9O_2_MONOMER, SPUL_3053, SPUL_3766, MetaCyc_GH9O_4720_MONOMER, SPUL_0934, SPUL_0166, SPUL_0273, MetaCyc_GH9O_322_MONOMER, SPUL_1539, SPUL_1540, MetaCyc_GH9O_1516_MONOMER, SPUL_3468, SPUL_4195, MetaCyc_GH9O_524_MONOMER, MetaCyc_GH9O_4043_MONOMER, MetaCyc_GH9O_512_MONOMER